Gut microbiome atlas model msp_0138: Lipopolysaccharide biosynthesis
Organism: Bifidobacterium pseudocatenulatum (metagenomic species pangenome msp_0138)
11 reactions.
The model file names no subsystems; reactions are grouped by the subsystem or pathway that their identifiers have in BiGG, VMH, KEGG or MetaCyc, so a group may be only a fragment of its pathway.

1. CTP:3-deoxy-D-manno-octulosonate cytidylyltransferase (rxn02405), EC 2.7.7.38
   CTP + KDO -> PPi + CMP-KDO  (cytosol)

2. 3-deoxy-D-manno-octulosonic acid transferase (rxn03182), EC 2.-.-.-
   CMP-KDO + Lipid IV(A) <-> CMP + KDO-lipid IV(A)  (cytosol)

3. 3-deoxy-D-manno-octulosonic acid transferase (rxn03439), EC 2.-.-.-
   CMP-KDO + KDO-lipid IV(A) <-> CMP + kdo2-lipid iva  (cytosol)

4. ATP:2,3,2',3'-tetrakis(3-hydroxytetradecanoyl)-D-glucosaminyl-beta- (rxn03181), EC 2.7.1.130
   ATP + Lipid A disaccharide -> ADP + Lipid IV(A)  (cytosol)

5. D-glycero-D-manno-hepose 1-phosphate adenyltransferase (rxn03916), EC 2.7.-.-, 2.7.7.-
   ATP + D-Glycero-D-manno-heptose1-phosphate <-> PPi + ADP-D-glycero-D-manno-heptose  (cytosol)

6. ADP-D-glycero-D-manno-heptose 6-epimerase (rxn03511), EC 5.1.3.20
   ADP-D-glycero-D-manno-heptose <-> ADP-L-glycero-D-manno-heptose  (cytosol)

7. sedoheptulose 7-phosphate isomerase (rxn03917), EC 5.-.-.-
   Sedoheptulose7-phosphate <-> D-Glycero-D-manno-heptose7-phosphate  (cytosol)

8. D-glycero-D-manno-heptose 7-phosphate kinase (rxn03918), EC 2.7.-.-, 2.7.1.-
   ATP + D-Glycero-D-manno-heptose7-phosphate -> ADP + D-Glycero-D-manno-heptose1-7-bisphosphate  (cytosol)

9. (R)-3-Hydroxytetradecanoly-[acyl-carrier-protein]:UDP-N-acetyl- (rxn06729), EC 2.3.1.129
   UDP-N-acetylglucosamine + HMA -> UDP-3-O-(beta-hydroxymyristoyl)-N-acetylglucosamine + ACP  (cytosol)

10. UDP-3-O-acetylglucosamine deacetylase (rxn03146), EC 3.5.1.-
   H2O + UDP-3-O-(beta-hydroxymyristoyl)-N-acetylglucosamine -> Acetate + UDP-3-O-(beta-hydroxymyristoyl)-D-glucosamine  (cytosol)

11. UDP-3-O-(3-hydroxymyristoyl)glucosamine acyltransferase (rxn06723), EC 2.3.1.-
   UDP-3-O-(beta-hydroxymyristoyl)-D-glucosamine + HMA -> H+ + UDP-2,3-bis(3-hydroxytetradecanoyl)glucosamine + ACP  (cytosol)